D-Glutamine and D-glutamate metabolism in Synechocystis sp. PCC 6803 substr. PCC-N
Subsystem of Path2Models BMID000000140716, a genome-scale metabolic model of Synechocystis sp. PCC 6803 substr. PCC-N. It holds 7 reactions and 19 genes.
The model assigns no subsystems; reactions are grouped by the KEGG pathway of their KEGG reaction, so a group may be only a fragment of its pathway. Arrows are two-way because the pipeline did not curate directions.

1. L-Glutamine amidohydrolase, EC 1.4.1.13, 1.4.7.1, 3.5.1.2, 3.5.1.38, 4.3.3.6, 6.3.5.4, 6.3.5.5
   H2O + L-glutamine zwitterion ⇌ NH4(+) + L-glutamate  (intracellular)
   Genes: SYNPCCN_1390 or SYNPCCN_0479 or SYNPCCN_1937 or MetaCyc_GJOT_448_MONOMER or MetaCyc_GJOT_3043_MONOMER or MetaCyc_GJOT_339_MONOMER or MetaCyc_GJOT_1407_MONOMER or MetaCyc_GJOT_2482_MONOMER or MetaCyc_GJOT_3045_MONOMER

2. L-Glutamate:NADP+ oxidoreductase (deaminating), EC 1.4.1.13, 1.4.1.2, 1.4.1.3, 1.4.1.4
   H2O + NADP(+) + L-glutamate ⇌ H(+) + NH4(+) + 2-oxoglutarate + NADPH  (intracellular)
   Genes: SYNPCCN_2791 or SYNPCCN_0201 or SYNPCCN_2295 or MetaCyc_GJOT_448_MONOMER or MetaCyc_GJOT_2839_MONOMER

3. L-glutamate:NAD+ oxidoreductase (deaminating), EC 1.4.1.2, 1.4.1.3, 1.4.1.4
   H2O + NAD(+) + L-glutamate ⇌ H(+) + NADH(2-) + NH4(+) + 2-oxoglutarate  (intracellular)
   Genes: SYNPCCN_2791 or SYNPCCN_0201 or SYNPCCN_2295 or MetaCyc_GJOT_2839_MONOMER

4. D-Glutamine amidohydrolase, EC 3.5.1.2, 3.5.1.35, 3.5.1.38
   NH4(+) + D-glutamate ⇌ D-glutamine + H2O  (intracellular)
   Genes: SYNPCCN_1390

5. glutamate racemase, EC 5.1.1.3
   L-glutamate ⇌ D-glutamate  (intracellular)
   Genes: SYNPCCN_1208 or MetaCyc_GJOT_1224_MONOMER

6. UDP-N-acetylmuramoyl-L-alanine:D-glutamate ligase(ADP-forming), EC 6.3.2.9
   H(+) + ADP + phosphate + UDP-N-acetylmuramoyl-L-alanyl-D-glutamate(4-) ⇌ UDP-N-acetylmuramoyl-L-alaninate(3-) + ATP + D-glutamate  (intracellular)
   Genes: SYNPCCN_1136 or MetaCyc_GJOT_1151_MONOMER

7. UDP-N-acetylmuramate:L-alanine ligase (ADP-forming), EC 6.3.2.8
   H(+) + UDP-N-acetylmuramoyl-L-alaninate(3-) + ADP + phosphate ⇌ ATP + L-alanine zwitterion + UDP-N-acetyl-alpha-D-muramate  (intracellular)
   Genes: SYNPCCN_2928 or MetaCyc_GJOT_2978_MONOMER

Genes: SYNPCCN_2791, SYNPCCN_0201, SYNPCCN_2295, MetaCyc_GJOT_448_MONOMER, MetaCyc_GJOT_2839_MONOMER, SYNPCCN_1390, SYNPCCN_0479, SYNPCCN_1937, MetaCyc_GJOT_3043_MONOMER, MetaCyc_GJOT_339_MONOMER, MetaCyc_GJOT_1407_MONOMER, MetaCyc_GJOT_2482_MONOMER, MetaCyc_GJOT_3045_MONOMER, SYNPCCN_2928, MetaCyc_GJOT_2978_MONOMER, SYNPCCN_1136, MetaCyc_GJOT_1151_MONOMER, SYNPCCN_1208, MetaCyc_GJOT_1224_MONOMER